D-Arginine and D-ornithine metabolism in Scheffersomyces stipitis (strain ATCC 58785 / CBS 6054 / NBRC 10063 / NRRL Y-11545)
Subsystem of Path2Models BMID000000141041, a genome-scale metabolic model of Scheffersomyces stipitis (strain ATCC 58785 / CBS 6054 / NBRC 10063 / NRRL Y-11545). It holds 3 reactions and 1 gene.
The model assigns no subsystems; reactions are grouped by the KEGG pathway of their KEGG reaction, so a group may be only a fragment of its pathway. Arrows are two-way because the pipeline did not curate directions.

1. D-Ornithine:oxygen oxidoreductase (deaminating), EC 1.4.3.3
   NH4(+) + 5-amino-2-oxopentanoic acid zwitterion + hydrogen peroxide <=> D-ornithinium(1+) + H2O + dioxygen  (intracellular)
   Genes: DAO1 [PICST_57912]

2. D-Arginine:oxygen oxidoreductase (deaminating), EC 1.4.3.3
   D-argininium(1+) + H2O + dioxygen <=> 5-guanidino-2-oxopentanoate + NH4(+) + hydrogen peroxide  (intracellular)
   Genes: DAO1 [PICST_57912]

3. D-Ornithine:2-oxoglutarate aminotransferase, EC 2.6.1.21
   D-ornithinium(1+) + a 2-oxocarboxylate <=> 5-amino-2-oxopentanoic acid zwitterion + a D-amino acid  (intracellular)
   Genes: DAO1 [PICST_57912]